Glycerolipid metabolism - Escherichia coli O127:H6 E2348/69 (EPEC)
KEGG pathway ecg00561
Organism: Escherichia coli O127:H6 E2348/69 (EPEC) (Prokaryotes > Bacteria > Enterobacteria > Escherichia)
Projected from a reference pathway through KEGG orthologs, so not all of it need apply to this organism.
Class: Metabolism > Lipid metabolism

## Reactions
* sn-Glycerol 3-phosphate => 1-Acyl-sn-glycerol 3-phosphate. sn-Glycerol 3-phosphate + Acyl-CoA <=> 1-Acyl-sn-glycerol 3-phosphate + CoA (R00851, EC 2.3.1.15). Catalysed by glycerol-3-phosphate O-acyltransferase: plsB (E2348C_4356).
* 1-Acyl-sn-glycerol 3-phosphate => Phosphatidate. Phosphatidate + CoA <=> 1-Acyl-sn-glycerol 3-phosphate + Acyl-CoA (R02241, EC 2.3.1.51). Catalysed by 1-acyl-sn-glycerol-3-phosphate acyltransferase: plsC (E2348C_3310).
* Glycerol => sn-Glycerol 3-phosphate. ATP + Glycerol <=> ADP + sn-Glycerol 3-phosphate (R00847, EC 2.7.1.30). Catalysed by glycerol kinase: glpK (E2348C_4230).
* Acyl phosphate + sn-Glycerol 3-phosphate => 1-Acyl-sn-glycerol 3-phosphate. Acyl phosphate + sn-Glycerol 3-phosphate <=> 1-Acyl-sn-glycerol 3-phosphate + Orthophosphate (R12241, EC 2.3.1.275). Catalysed by acyl phosphate:glycerol-3-phosphate acyltransferase: ygiH (E2348C_3352).
* 1,2-Diacyl-sn-glycerol => Phosphatidate. ATP + 1,2-Diacyl-sn-glycerol <=> ADP + Phosphatidate (R02240, EC 2.7.1.107). Catalysed by diacylglycerol kinase (ATP): dgkA (E2348C_4357).
* Digalactosyl-diacylglycerol => 1,2-Diacyl-3-beta-D-galactosyl-sn-glycerol. Digalactosyl-diacylglycerol + H2O <=> 1,2-Diacyl-3-beta-D-galactosyl-sn-glycerol + D-Galactose (R04470, EC 3.2.1.22). Catalysed by alpha-galactosidase: melA (E2348C_4447).
* Glycerol <=> Glycerone. Glycerol + NAD+ <=> Glycerone + NADH + H+ (R01034, EC 1.1.1.6). Catalysed by glycerol dehydrogenase: gldA (E2348C_4258).
* Glycerone => Glycerone phosphate. Phosphoenolpyruvate + Glycerone <=> Pyruvate + Glycerone phosphate (R01012, EC 2.7.1.121). Catalysed by phosphoenolpyruvate---glycerone phosphotransferase subunit DhaK: dhaK (E2348C_1324); phosphoenolpyruvate---glycerone phosphotransferase subunit DhaL: dhaL (E2348C_1323); phosphoenolpyruvate---glycerone phosphotransferase subunit DhaM: dhaM (E2348C_1322).
* D-Glycerate => 2-Phospho-D-glycerate. D-Glycerate + ATP <=> 2-Phospho-D-glycerate + ADP (R08572, EC 2.7.1.165). Catalysed by glycerate 2-kinase: garK (E2348C_3410), glxK (E2348C_0447).
* Acyl-[acyl-carrier protein] => Acyl phosphate. Acyl-[acyl-carrier protein] + Orthophosphate <=> Acyl phosphate + Acyl-carrier protein (R12240, EC 2.3.1.274). Catalysed by phosphate acyltransferase: plsX (E2348C_1182).
